Ketogluconate Metabolism (SMP0473626)

Organism: Escherichia coli O157:H7 str. EC4115
Category: Metabolite Pathway / Metabolic
Propagated by homology from SMP0002017

Description
The ketogluconate metabolism starts with the degradation of 2,5-didehydro-D-gluconate either through a NADPH dependent 2,5-diketo-D-gluconate reductase resulting in the release of a NADP and 5-dehydro-D-gluconate or through a NADPH dependent 2,5-diketo-D-gluconate reductase protein complex resulting in the release of a NADP and a 2-keto-L-gulonate. The 2-keto-L-gulonate interacts with a NADPH 2-keto-L-gulonate reductase resulting in a NADP and a L-idonate. The L-idonate interacts with a NADP L-idonate 5-dehydrogenase resulting in the release of hydrogen ion, a NADPH and a 5-dehydro-D-gluconate. The 5-dehydro-D-gluconate interacts with a NADPH driven 5-keto-D-gluconate 5-reductase resulting in the release of a NADP and a D-gluconate. The other way to produce D-gluconate is by having 2,5-Didehydro-D-gluconate interacting with a NADPH and hydrogen ion resulting in the release of a NADP and a 2-keto-D-gluconate which then interact with NADPH a 2-keto-D-gluconate reductase resulting in a NADP and a D-gluconate The D-gluconate is phosphorylated by an ATP driven D-gluconate kinase resulting in a ADP, a hydrogen ion and a D-gluconate 6-phosphate. This compound can either join the Entner-Doudoroff pathway or be metabolized by a NADP dependent 6-phosphogluconate dehydrogenase resulting in a NADPH, a carbon dioxide and a D-ribulose 5-phosphate. The Entner-doudoroff pathway is dehydrated by a phosphogluconate dehydratase resulting in a water molecule and a 2-dehydro-3-deoxy-D-gluconate 6-phosphate. This compound then interacts with a 2-keto-3-deoxygluconate 6-phosphate aldolase resulting in a D-glyceraldehyde 3-phosphate and a pyruvic acid. The d-glyceraldehyde 3-phosphate is incorporated into a glycolysis while the pyruvic acid is decarboxylated into acetyl CoA

References
PMID 9278503, PMID 16738553, PMID 10427017, PMID 6255418, PMID 8041620, PMID 7610040, PMID 14718529, PMID 1624451, PMID 8344525, PMID 9097040